Sulfur metabolism - Variovorax paradoxus EPS
KEGG pathway vpe00920
Organism: Variovorax paradoxus EPS (Prokaryotes > Bacteria > Betaproteobacteria > Variovorax)
Derived from the reference map by orthology, which does not show that the pathway is active here.
Class: Metabolism > Energy metabolism

Sulfur is an essential element for life and the metabolism of organic sulfur compounds plays an important role in the global sulfur cycle. Sulfur occurs in various oxidation states ranging from +6 in sulfate to -2 in sulfide (H2S). Sulfate reduction can occur in both an energy consuming assimilatory pathway and an energy producing dissimilatory pathway. The assimilatory pathway, which is found in a wide range of organisms, produces reduced sulfur compounds for the biosynthesis of S-containing amino acids and does not lead to direct excretion of sulfide. In the dissimilatory pathway, which is restricted to obligatory anaerobic bacterial and archaeal lineages, sulfate (or sulfur) is the terminal electron acceptor of the respiratory chain producing large quantities of inorganic sulfide. Both pathways start from the activation of sulfate by reaction with ATP to form adenylyl sulfate (APS). In the assimilatory pathway APS is converted to 3'-phosphoadenylyl sulfate (PAPS) and then reduced to sulfite, and sulfite is further reduced to sulfide by the assimilatory sulfite reductase. In the dissimilatory pathway APS is directly reduced to sulfite, and sulfite is further reduced to sulfide by the dissimilatory sulfite reductase. The capacity for oxidation of sulfur is quite widespread among bacteria and archaea, comprising phototrophs and chemolithoautotrophs. The SOX (sulfur-oxidation) system is a well-known sulfur oxidation pathway and is found in both photosynthetic and non-photosynthetic sulfur-oxidizing bacteria. Green sulfur bacteria and purple sulfur bacteria carry out anoxygenic photosynthesis with reduced sulfur compounds such as sulfide and elemental sulfur, as well as thiosulfate (in some species with the SOX system), as the electron donor for photoautotrophic growth. In some chemolithoautotrophic sulfur oxidizers (such as Thiobacillus denitrificans), it has been suggested that dissimilatory sulfur reduction enzymes operate in the reverse direction, forming a sulfur oxidation pathway from sulfite to APS and then to sulfate.

Assimilatory sulfate reduction, sulfate => H2S (module M00176, complete in this genome):
1) Sulfate <=> Adenylyl sulfate. ATP + Sulfate <=> Diphosphate + Adenylyl sulfate (R00529, EC 2.7.7.4). Catalysed by sulfate adenylyltransferase subunit 1: Varpa_2613; sulfate adenylyltransferase subunit 2: Varpa_2614.
2) Adenylyl sulfate => 3'-Phosphoadenylyl sulfate. ATP + Adenylyl sulfate <=> ADP + 3'-Phosphoadenylyl sulfate (R00509, EC 2.7.1.25). Catalysed by adenylylsulfate kinase: Varpa_3256.
3) 3'-Phosphoadenylyl sulfate => Sulfite. Thioredoxin + 3'-Phosphoadenylyl sulfate <=> Thioredoxin disulfide + Sulfite + Adenosine 3',5'-bisphosphate (R02021, EC 1.8.4.8). Catalysed by phosphoadenosine phosphosulfate reductase: Varpa_2615.
4) Sulfite <=> Hydrogen sulfide. Hydrogen sulfide + 3 NADP+ + 3 H2O <=> Sulfite + 3 NADPH + 3 H+ (R00858, EC 1.8.1.2). Catalysed by sulfite reductase (NADPH) flavoprotein alpha-component: Varpa_2062; sulfite reductase (NADPH) hemoprotein beta-component: Varpa_2617.

Cysteine biosynthesis, serine => cysteine (module M00021, complete in this genome):
1) L-Serine => O-Acetyl-L-serine. L-Serine + Acetyl-CoA <=> O-Acetyl-L-serine + CoA (R00586, EC 2.3.1.30). Catalysed by serine O-acetyltransferase: Varpa_4100, Varpa_2682.
2) O-Acetyl-L-serine + Hydrogen sulfide => L-Cysteine. O-Acetyl-L-serine + Hydrogen sulfide <=> L-Cysteine + Acetate (R00897, EC 2.5.1.47). Catalysed by cysteine synthase: Varpa_0905, Varpa_3994.

Dimethylsulfoniopropionate (DMSP) degradation, demethylation pathway, DMSP => methanethiol (module M00990, partly present):
1) S,S-Dimethyl-beta-propiothetin => 3-(Methylthio)propanoate. Reaction R10333. No gene is listed for this step.
2) 3-(Methylthio)propanoate => 3-(Methylthio)propanoyl-CoA. ATP + 3-(Methylthio)propanoate + CoA <=> AMP + Diphosphate + 3-(Methylthio)propanoyl-CoA (R10820, EC 6.2.1.44). Catalysed by 3-(methylthio)propionyl---CoA ligase: Varpa_3193, Varpa_5261, Varpa_3641.
3) 3-(Methylthio)propanoyl-CoA => 3-(Methylthio)acryloyl-CoA. 3-(Methylthio)propanoyl-CoA + Acceptor <=> 3-(Methylthio)acryloyl-CoA + Reduced acceptor (R11130, EC 1.3.99.41). Catalysed by 3-(methylsulfanyl)propanoyl-CoA dehydrogenase: Varpa_2248, Varpa_0835.
4) 3-(Methylthio)acryloyl-CoA => Methanethiol + Acetaldehyde. 3-(Methylthio)acryloyl-CoA + 2 H2O <=> Acetaldehyde + Methanethiol + CoA + CO2 (R10936, EC 4.2.1.155). Catalysed by (methylthio)acryloyl-CoA hydratase: Varpa_5065.

Further reactions:
* O-Succinyl-L-homoserine + Hydrogen sulfide => Succinate + L-Homocysteine. O-Succinyl-L-homoserine + Hydrogen sulfide <=> L-Homocysteine + Succinate (R01288, EC 2.5.1.-). Catalysed by O-succinylhomoserine sulfhydrylase: Varpa_4352.
* Sulfite => Sulfate. Sulfite + Quinone + H2O <=> Sulfate + Hydroquinone (R11487, EC 1.8.5.6). Catalysed by sulfite dehydrogenase (quinone) subunit SoeA: Varpa_4400; sulfite dehydrogenase (quinone) subunit SoeB: Varpa_4399; sulfite dehydrogenase (quinone) subunit SoeC: Varpa_4398.
* Thiosulfate => Sulfite. Thiosulfate + Cyanide ion <=> Sulfite + Thiocyanate (R01931, EC 2.8.1.1). Catalysed by thiosulfate/3-mercaptopyruvate sulfurtransferase: Varpa_1721, Varpa_2982.
* L-Homoserine => O-Succinyl-L-homoserine. Succinyl-CoA + L-Homoserine <=> CoA + O-Succinyl-L-homoserine (R01777, EC 2.3.1.46). Catalysed by homoserine O-acetyltransferase/O-succinyltransferase: Varpa_6009.
* Alkanesulfonate => Sulfite. Alkanesulfonate + Reduced FMN + Oxygen <=> Aldehyde + FMN + Sulfite + H2O (R07210, EC 1.14.14.5). Catalysed by FMN reductase: Varpa_3481, Varpa_2668; alkanesulfonate monooxygenase: Varpa_4475, Varpa_3490, Varpa_2671.
* Dimethyl sulfone => Methanesulfonic acid. Dimethyl sulfone + 2 Reduced FMN + 2 Oxygen <=> Methanesulfonic acid + Formaldehyde + 2 FMN + 2 H2O (R10203, EC 1.14.14.35). Catalysed by dimethylsulfone monooxygenase: Varpa_3480.
* Methanesulfonic acid => Sulfite. Methanesulfonic acid + Reduced FMN + Oxygen <=> FMN + Sulfite + H2O + Formaldehyde (R10206, EC 1.14.14.34, 1.14.14.5). Catalysed by FMN reductase: Varpa_3481, Varpa_2668; alkanesulfonate monooxygenase: Varpa_4475, Varpa_3490, Varpa_2671.

Other genes on the map:
* Varpa_2695: sulfate ABC transporter, periplasmic sulfate-binding protein [K02048]
* Varpa_2667: sulfate ABC transporter, periplasmic sulfate-binding protein [K23163]
* Varpa_2696: sulfate ABC transporter, inner membrane subunit CysT [K02046]
* Varpa_2697: sulfate ABC transporter, inner membrane subunit CysW [K02047]
* Varpa_2698: sulfate ABC transporter, ATPase subunit [K02045; EC 7.3.2.3]
* Varpa_4432: taurine ABC transporter, periplasmic binding protein [K15551]
* Varpa_4430: binding-protein-dependent transport systems inner membrane component [K15552]
* Varpa_4431: ABC transporter related protein [K10831; EC 7.6.2.7]
* Varpa_4473: aliphatic sulfonates family ABC transporter, periplasmic ligand-binding protein [K15553]
* Varpa_2670: aliphatic sulfonates family ABC transporter, periplasmic ligand-binding protein [K15553]
* Varpa_2673: aliphatic sulfonates family ABC transporter, periplasmic ligand-binding protein [K15553]
* Varpa_4476: extracellular solute-binding protein family 3 [K15553]
* Varpa_4478: substrate-binding region of ABC-type glycine betaine transport system [K15553]
* Varpa_2509: hypothetical protein [K15553]
* Varpa_1040: nitrate/sulfonate/bicarbonate ABC transporter periplasmic protein [K15553]
* Varpa_2477: extracellular solute-binding protein family 3 [K15553]
* Varpa_2672: binding-protein-dependent transport systems inner membrane component [K15554]
* Varpa_1042: binding-protein-dependent transport systems inner membrane component [K15554]
* Varpa_2511: binding-protein-dependent transport systems inner membrane component [K15554]
* Varpa_2476: binding-protein-dependent transport systems inner membrane component [K15554]
* Varpa_2674: ABC transporter related protein [K15555; EC 7.6.2.14]
* Varpa_1041: ABC transporter related protein [K15555; EC 7.6.2.14]
* Varpa_2510: ABC transporter related protein [K15555; EC 7.6.2.14]
* Varpa_2475: ABC transporter related protein [K15555; EC 7.6.2.14]

Modules complete in this genome:
* Cysteine biosynthesis, serine => cysteine (M00021)
* Assimilatory sulfate reduction, sulfate => H2S (M00176)
